Limonene and pinene degradation - Pseudomonas sp. TCU-HL1
KEGG pathway pset00903
Organism: Pseudomonas sp. TCU-HL1 (Prokaryotes > Bacteria > other Gammaproteobacteria > Pseudomonas)
Projected from a reference pathway through KEGG orthologs, so not all of it need apply to this organism.
Class: Metabolism > Metabolism of terpenoids and polyketides

Reactions:
  (3S,6R)-6-Isopropenyl-3-methyl-2-oxo-oxepanone => (5R)-6-Hydroxy-5-isopropenyl-2-methylhexanoate. (3S,6R)-6-Isopropenyl-3-methyl-2-oxo-oxepanone + H2O <=> (5R)-6-Hydroxy-5-isopropenyl-2-methylhexanoate (R06391, EC 3.1.1.83). Catalysed by epsilon-lactone hydrolase: THL1_4241, THL1_2258.
  (4R,7R)-4-Isopropenyl-7-methyl-2-oxo-oxepanone => (3R)-6-Hydroxy-3-isopropenyl-heptanoate. (4R,7R)-4-Isopropenyl-7-methyl-2-oxo-oxepanone + H2O <=> (3R)-6-Hydroxy-3-isopropenyl-heptanoate (R06390, EC 3.1.1.83). Catalysed by epsilon-lactone hydrolase: THL1_4241, THL1_2258.
  Perillyl aldehyde => Perillic acid. Perillyl aldehyde + H2O + NAD+ <=> Perillic acid + NADH + H+ (R06366, EC 1.2.1.3). Catalysed by aldehyde dehydrogenase (NAD+): THL1_4224, THL1_3996.
  (3S,6S)-6-Isopropenyl-3-methyl-2-oxo-oxepanone => (5S)-6-Hydroxy-5-isopropenyl-2-methylhexanoate. (3S,6S)-6-Isopropenyl-3-methyl-2-oxo-oxepanone + H2O <=> (5S)-6-Hydroxy-5-isopropenyl-2-methylhexanoate (R06393, EC 3.1.1.83). Catalysed by epsilon-lactone hydrolase: THL1_4241, THL1_2258.
  (4S,7R)-4-Isopropenyl-7-methyl-2-oxo-oxepanone => (3S)-6-Hydroxy-3-isopropenyl-heptanoate. (4S,7R)-4-Isopropenyl-7-methyl-2-oxo-oxepanone + H2O <=> (3S)-6-Hydroxy-3-isopropenyl-heptanoate (R06392, EC 3.1.1.83). Catalysed by epsilon-lactone hydrolase: THL1_4241, THL1_2258.
